Retinol metabolism in Lacticaseibacillus rhamnosus
Subsystem of Lactobacillus rhamnosus LR231 (Tjmoutinho/Lactobacillus), a genome-scale metabolic model of Lacticaseibacillus rhamnosus. It holds 4 reactions and 3 genes.
The model file names no subsystems; reactions are grouped by the subsystem or pathway that their identifiers have in BiGG, VMH, KEGG or MetaCyc, so a group may be only a fragment of its pathway.

1. Palmitoyl-CoA:retinol O-acyltransferase, EC 2.3.1.76
   Palmitoyl-CoA + Retinol ⇌ CoA + Retinol palmitate  (cytosol)
   Genes: 1408205_._4_._peg_._836

2. Acyl-CoA:retinol O-acyltransferase, EC 2.3.1.76
   Retinol + Acyl-CoA ⇌ CoA + H+ + Retinyl ester  (cytosol)
   Genes: 1408205_._4_._peg_._836

3. Retinol:NAD+ oxidoreductase, EC 1.1.1.1, 1.1.1.105
   NAD + Retinol ⇌ NADH + H+ + Retinal  (cytosol)
   Genes: 1408205_._4_._peg_._2377 or 1408205_._4_._peg_._639

4. Palmitoyl-CoA:retinol O-acyltransferase, EC 2.3.1.76
   Palmitoyl-CoA + 11-cis-Retinol ⇌ CoA + 11-cis-Retinyl palmitate  (cytosol)
   Genes: 1408205_._4_._peg_._836

Genes: 1408205_._4_._peg_._836, 1408205_._4_._peg_._2377, 1408205_._4_._peg_._639